A KEGG organism pathway
Organism: Salmonella enterica subsp. enterica serovar Newport SL254 (Prokaryotes > Bacteria > Enterobacteria > Salmonella)
Derived from the reference map by orthology, which does not show that the pathway is active here.

## Reaction sequence 1
1) ADP => dADP. dADP + Thioredoxin disulfide + H2O <=> Thioredoxin + ADP (R02017, EC 1.17.4.1). Catalysed by ribonucleoside-diphosphate reductase alpha chain: nrdA (SNSL254_A2462), SNSL254_A3007; ribonucleoside-diphosphate reductase beta chain: nrdB (SNSL254_A2463), SNSL254_A3008.
2) dADP <=> dATP. ATP + dADP <=> ADP + dATP (R01137, EC 2.7.4.6). Catalysed by nucleoside-diphosphate kinase: ndk (SNSL254_A2721).
3) New starting compound: GDP => dGDP. dGDP + Thioredoxin disulfide + H2O <=> GDP + Thioredoxin (R02019, EC 1.17.4.1). Catalysed by ribonucleoside-diphosphate reductase alpha chain: nrdA, SNSL254_A3007; ribonucleoside-diphosphate reductase beta chain: nrdB, SNSL254_A3008.
4) dGDP <=> dGTP. ATP + dGDP <=> ADP + dGTP (R01857, EC 2.7.4.6). Catalysed by nucleoside-diphosphate kinase: ndk.
5) New starting compound: CDP => dCDP. dCDP + Thioredoxin disulfide + H2O <=> Thioredoxin + CDP (R02024, EC 1.17.4.1). Catalysed by ribonucleoside-diphosphate reductase alpha chain: nrdA, SNSL254_A3007; ribonucleoside-diphosphate reductase beta chain: nrdB, SNSL254_A3008.
6) dCDP <=> dCTP. ATP + dCDP <=> ADP + dCTP (R02326, EC 2.7.4.6). Catalysed by nucleoside-diphosphate kinase: ndk.
7) New starting compound: UDP <=> dUDP. dUDP + Thioredoxin disulfide + H2O <=> Thioredoxin + UDP (R02018, EC 1.17.4.1). Catalysed by ribonucleoside-diphosphate reductase alpha chain: nrdA, SNSL254_A3007; ribonucleoside-diphosphate reductase beta chain: nrdB, SNSL254_A3008.
8) dUDP <=> dUTP. ATP + dUDP <=> ADP + dUTP (R02331, EC 2.7.4.6). Catalysed by nucleoside-diphosphate kinase: ndk.

## Reaction sequence 2
1) UDP <=> dUDP. Reaction R02018 (nrdA, SNSL254_A3007, nrdB, SNSL254_A3008), as in step 7 of reaction sequence 1.
2) dUDP <=> dUTP. Reaction R02331 (ndk), as in step 8 of reaction sequence 1.
3) dUTP => dUMP. dUTP + H2O <=> dUMP + Diphosphate (R02100, EC 3.6.1.23). Catalysed by dUTP diphosphatase: dut (SNSL254_A4011).
4) dUMP => dTMP. dUMP + 5,10-Methylenetetrahydrofolate <=> Dihydrofolate + dTMP (R02101, EC 2.1.1.45). Catalysed by thymidylate synthase: thyA (SNSL254_A3228).
5) dTMP => dTDP. ATP + dTMP <=> ADP + dTDP (R02094, EC 2.7.4.9). Catalysed by dTMP kinase: tmk (SNSL254_A1299).
6) dTDP <=> dTTP. ATP + dTDP <=> ADP + dTTP (R02093, EC 2.7.4.6). Catalysed by nucleoside-diphosphate kinase: ndk.

## Reaction sequence 3
1) IMP => Xanthosine 5'-phosphate. IMP + NAD+ + H2O <=> Xanthosine 5'-phosphate + NADH + H+ (R01130, EC 1.1.1.205). Catalysed by IMP dehydrogenase: guaB (SNSL254_A2704).
2) Xanthosine 5'-phosphate => GMP. ATP + Xanthosine 5'-phosphate + Ammonia <=> AMP + Diphosphate + GMP (R01230, EC 6.3.5.2). Catalysed by GMP synthase (glutamine-hydrolysing): SNSL254_A2631, SNSL254_A2703. Alternatively: ATP + Xanthosine 5'-phosphate + L-Glutamine + H2O <=> AMP + Diphosphate + GMP + L-Glutamate (R01231, EC 6.3.5.2). Catalysed by GMP synthase (glutamine-hydrolysing): SNSL254_A2631, SNSL254_A2703.
3) GMP <=> GDP. ATP + GMP <=> ADP + GDP (R00332, EC 2.7.4.8). Catalysed by guanylate kinase: gmk (SNSL254_A4020).
4) GDP <=> GTP. ATP + GDP <=> ADP + GTP (R00330, EC 2.7.4.6). Catalysed by nucleoside-diphosphate kinase: ndk.

## Reaction sequence 4
1) UMP <=> UDP. ATP + UMP <=> ADP + UDP (R00158, EC 2.7.4.22). Catalysed by uridylate kinase: pyrH (SNSL254_A0240).
2) UDP <=> UTP. ATP + UDP <=> ADP + UTP (R00156, EC 2.7.4.6). Catalysed by nucleoside-diphosphate kinase: ndk.
3) UTP => CTP. ATP + UTP + Ammonia <=> ADP + Orthophosphate + CTP (R00571, EC 6.3.4.2). Catalysed by CTP synthase: pyrG (SNSL254_A3169). Alternatively: ATP + UTP + L-Glutamine + H2O <=> ADP + Orthophosphate + CTP + L-Glutamate (R00573, EC 6.3.4.2). Catalysed by CTP synthase: pyrG.
4) CTP <=> CDP. ATP + CDP <=> ADP + CTP (R00570, EC 2.7.4.6). Catalysed by nucleoside-diphosphate kinase: ndk.

## Reaction sequence 5
1) IMP => N6-(1,2-Dicarboxyethyl)-AMP. GTP + IMP + L-Aspartate <=> GDP + Orthophosphate + N6-(1,2-Dicarboxyethyl)-AMP (R01135, EC 6.3.4.4). Catalysed by adenylosuccinate synthase: purA (SNSL254_A4727).
2) N6-(1,2-Dicarboxyethyl)-AMP => AMP. N6-(1,2-Dicarboxyethyl)-AMP <=> Fumarate + AMP (R01083, EC 4.3.2.2). Catalysed by adenylosuccinate lyase: purB (SNSL254_A1333).
3) AMP <=> ADP. ATP + AMP <=> 2 ADP (R00127, EC 2.7.4.3). Catalysed by adenylate kinase: adk (SNSL254_A0539).
4) ADP <=> ATP. ATP + NDP <=> ADP + Nucleoside triphosphate (R00331, EC 2.7.4.6). Catalysed by nucleoside-diphosphate kinase: ndk.

## Reaction sequence 6 (genes listed for only part of it)
1) AMP => IMP. Reaction R00181. No gene is listed for this step.
2) IMP => Inosine. IMP + H2O <=> Inosine + Orthophosphate (R01126, EC 3.1.3.5, 3.1.3.-). Catalysed by 5'-nucleotidase: SNSL254_A0740; 5'/3'-nucleotidase: surE (SNSL254_A3133); 5'-nucleotidase / UDP-sugar diphosphatase: SNSL254_A0547; GMP/IMP 5'-nucleotidase: SNSL254_A3768.
3) From the substrate of step 1: AMP => Adenosine. AMP + H2O <=> Adenosine + Orthophosphate (R00183, EC 3.1.3.5). Catalysed by 5'-nucleotidase: SNSL254_A0740; 5'/3'-nucleotidase: surE; 5'-nucleotidase / UDP-sugar diphosphatase: SNSL254_A0547.
4) Adenosine => Inosine. Adenosine + H2O <=> Inosine + Ammonia (R01560, EC 3.5.4.4). Catalysed by adenosine deaminase: add (SNSL254_A1573); purine-nucleoside/S-methyl-5'-thioadenosine phosphorylase / adenosine deaminase: SNSL254_A2876.
5) Inosine <=> Hypoxanthine. Inosine + Orthophosphate <=> Hypoxanthine + alpha-D-Ribose 1-phosphate (R01863, EC 2.4.2.1). Catalysed by purine-nucleoside phosphorylase: xapA (SNSL254_A2615); purine-nucleoside phosphorylase: deoD (SNSL254_A4926); purine-nucleoside/S-methyl-5'-thioadenosine phosphorylase / adenosine deaminase: SNSL254_A2876; purine/pyrimidine-nucleoside phosphorylase: SNSL254_A0434.
6) Hypoxanthine => Xanthine. Reaction R01768 or R01769. No gene is listed for this step.
7) Xanthine => Urate. Reaction R02103 or R02107. No gene is listed for this step.

## Reaction sequence 7 (genes listed for only part of it)
1) GMP => Guanosine. GMP + H2O <=> Guanosine + Orthophosphate (R01227, EC 3.1.3.5, 3.1.3.-). Catalysed by 5'-nucleotidase: SNSL254_A0740; 5'/3'-nucleotidase: surE; 5'-nucleotidase / UDP-sugar diphosphatase: SNSL254_A0547; GMP/IMP 5'-nucleotidase: SNSL254_A3768.
2) Guanosine <=> Guanine. Guanosine + Orthophosphate <=> Guanine + alpha-D-Ribose 1-phosphate (R02147, EC 2.4.2.1). Catalysed by purine-nucleoside phosphorylase: xapA; purine-nucleoside phosphorylase: deoD; purine-nucleoside/S-methyl-5'-thioadenosine phosphorylase / adenosine deaminase: SNSL254_A2876; purine/pyrimidine-nucleoside phosphorylase: SNSL254_A0434.
3) Guanine => Xanthine. Reaction R01676. No gene is listed for this step.
4) Xanthine => Urate. Reaction R02103 or R02107. No gene is listed for this step.

## Further reactions
- AMP => Adenine. AMP + H2O <=> Adenine + D-Ribose 5-phosphate (R00182, EC 3.2.2.4). Catalysed by AMP nucleosidase: amn (SNSL254_A2179); pyrimidine/purine-5'-nucleotide nucleosidase: SNSL254_A3192.
- Adenine <=> AMP. AMP + Diphosphate <=> Adenine + 5-Phospho-alpha-D-ribose 1-diphosphate (R00190, EC 2.4.2.7). Catalysed by adenine phosphoribosyltransferase: apt (SNSL254_A0533).
- Hypoxanthine => IMP. IMP + Diphosphate <=> Hypoxanthine + 5-Phospho-alpha-D-ribose 1-diphosphate (R01132, EC 2.4.2.8). Catalysed by hypoxanthine phosphoribosyltransferase: hpt (SNSL254_A0186).
- GMP => IMP. IMP + Ammonia + NADP+ <=> GMP + NADPH + H+ (R01134, EC 1.7.1.7). Catalysed by GMP reductase: guaC (SNSL254_A0154).
- dGTP => Deoxyguanosine. dGTP + H2O <=> Deoxyguanosine + Triphosphate (R01856, EC 3.1.5.1). Catalysed by dGTPase: dgt (SNSL254_A0229).
- dGMP => Deoxyguanosine. dGMP + H2O <=> Deoxyguanosine + Orthophosphate (R01968, EC 3.1.3.5, 3.1.3.89). Catalysed by 5'-nucleotidase: SNSL254_A0740; 5'/3'-nucleotidase: surE; 5'-deoxynucleotidase: SNSL254_A2517; 5'-nucleotidase / UDP-sugar diphosphatase: SNSL254_A0547.
- Deoxyguanosine <=> Guanine. Deoxyguanosine + Orthophosphate <=> Guanine + 2-Deoxy-D-ribose 1-phosphate (R01969, EC 2.4.2.1). Catalysed by purine-nucleoside phosphorylase: xapA; purine-nucleoside phosphorylase: deoD.
- Guanine => GMP. GMP + Diphosphate <=> Guanine + 5-Phospho-alpha-D-ribose 1-diphosphate (R01229, EC 2.4.2.22, 2.4.2.8). Catalysed by hypoxanthine phosphoribosyltransferase: hpt; xanthine phosphoribosyltransferase: gpt (SNSL254_A0356).
- dGMP <=> dGDP. ATP + dGMP <=> ADP + dGDP (R02090, EC 2.7.4.8). Catalysed by guanylate kinase: gmk.
- CMP => Cytosine. CMP + H2O <=> Cytosine + D-Ribose 5-phosphate (R00510, EC 3.2.2.10). Catalysed by pyrimidine/purine-5'-nucleotide nucleosidase: SNSL254_A3192.
- Cytosine => Uracil. Cytosine + H2O <=> Uracil + Ammonia (R00974, EC 3.5.4.1). Catalysed by cytosine/creatinine deaminase: SNSL254_A3597.
- Uracil => UMP. UMP + Diphosphate <=> Uracil + 5-Phospho-alpha-D-ribose 1-diphosphate (R00966, EC 2.4.2.9). Catalysed by uracil phosphoribosyltransferase: upp (SNSL254_A2693).
- UMP => Uridine. UMP + H2O <=> Uridine + Orthophosphate (R00963, EC 3.1.3.5, 3.1.3.-). Catalysed by 5'-nucleotidase: SNSL254_A0740; 5'/3'-nucleotidase: surE; pyrimidine 5'-nucleotidase: yjjG (SNSL254_A4915); 5'-nucleotidase / UDP-sugar diphosphatase: SNSL254_A0547.
- Uridine => UMP. ATP + Uridine <=> ADP + UMP (R00964, EC 2.7.1.48). Catalysed by uridine kinase: udk (SNSL254_A2305).
- UMP => Uracil. UMP + H2O <=> Uracil + D-Ribose 5-phosphate (R12955, EC 3.2.2.10). Catalysed by pyrimidine/purine-5'-nucleotide nucleosidase: SNSL254_A3192.
- Uridine => UMP. GTP + Uridine <=> GDP + UMP (R00968, EC 2.7.1.48). Catalysed by uridine kinase: udk.
- Uridine => Uracil. Uridine + H2O <=> Uracil + D-Ribose (R01080, EC 3.2.2.3, 3.2.2.8). Catalysed by pyrimidine-specific ribonucleoside hydrolase: SNSL254_A0718; non-specific riboncleoside hydrolase: SNSL254_A0056.
- Uridine <=> Uracil. Uridine + Orthophosphate <=> Uracil + alpha-D-Ribose 1-phosphate (R01876, EC 2.4.2.2, 2.4.2.3). Catalysed by uridine phosphorylase: udp (SNSL254_A4248); purine/pyrimidine-nucleoside phosphorylase: SNSL254_A0434.
- CMP => Cytidine. CMP + H2O <=> Cytidine + Orthophosphate (R00511, EC 3.1.3.5, 3.1.3.-). Catalysed by 5'-nucleotidase: SNSL254_A0740; 5'/3'-nucleotidase: surE; pyrimidine 5'-nucleotidase: yjjG; 5'-nucleotidase / UDP-sugar diphosphatase: SNSL254_A0547.
- Cytidine => CMP. ATP + Cytidine <=> ADP + CMP (R00513, EC 2.7.1.48). Catalysed by uridine kinase: udk.
- CMP <=> CDP. ATP + CMP <=> ADP + CDP (R00512, EC 2.7.4.25). Catalysed by CMP/dCMP kinase: cmk (SNSL254_A1013).
- Cytidine => CMP. GTP + Cytidine <=> GDP + CMP (R00517, EC 2.7.1.48). Catalysed by uridine kinase: udk.
- Cytidine => Uridine. Cytidine + H2O <=> Uridine + Ammonia (R01878, EC 3.5.4.5). Catalysed by cytidine deaminase: cdd (SNSL254_A2373).
- Cytidine => Cytosine. Cytidine + H2O <=> Cytosine + D-Ribose (R02137, EC 3.2.2.8). Catalysed by pyrimidine-specific ribonucleoside hydrolase: SNSL254_A0718; non-specific riboncleoside hydrolase: SNSL254_A0056.
- Cytidine <=> Cytosine. Cytidine + Orthophosphate <=> Cytosine + alpha-D-Ribose 1-phosphate (R02296, EC 2.4.2.2). Catalysed by purine/pyrimidine-nucleoside phosphorylase: SNSL254_A0434.
- dCTP => dCMP. dCTP + H2O <=> dCMP + Diphosphate (R01668, EC 3.6.1.65). Catalysed by (d)CTP diphosphatase: SNSL254_A1412.
- dUMP => dUDP. ATP + dUMP <=> ADP + dUDP (R02098, EC 2.7.4.9). Catalysed by dTMP kinase: tmk.
- dUMP => Deoxyuridine. dUMP + H2O <=> Deoxyuridine + Orthophosphate (R02102, EC 3.1.3.5, 3.1.3.89, 3.1.3.-). Catalysed by 5'-nucleotidase: SNSL254_A0740; 5'/3'-nucleotidase: surE; 5'-deoxynucleotidase: SNSL254_A2517; pyrimidine 5'-nucleotidase: yjjG; 5'-nucleotidase / UDP-sugar diphosphatase: SNSL254_A0547.
- Deoxyuridine => dUMP. ATP + Deoxyuridine <=> ADP + dUMP (R02099, EC 2.7.1.21). Catalysed by thymidine kinase: tdk (SNSL254_A1877).
- dCMP => Deoxycytidine. dCMP + H2O <=> Deoxycytidine + Orthophosphate (R01664, EC 3.1.3.5, 3.1.3.89, 3.1.3.-). Catalysed by 5'-nucleotidase: SNSL254_A0740; 5'/3'-nucleotidase: surE; 5'-deoxynucleotidase: SNSL254_A2517; pyrimidine 5'-nucleotidase: yjjG; 5'-nucleotidase / UDP-sugar diphosphatase: SNSL254_A0547.
- dCMP <=> dCDP. ATP + dCMP <=> ADP + dCDP (R01665, EC 2.7.4.25). Catalysed by CMP/dCMP kinase: cmk.
- Deoxycytidine => Deoxyuridine. Deoxycytidine + H2O <=> Deoxyuridine + Ammonia (R02485, EC 3.5.4.5). Catalysed by cytidine deaminase: cdd.
- dCTP => dUTP. dCTP + H2O <=> dUTP + Ammonia (R02325, EC 3.5.4.13). Catalysed by dCTP deaminase: dcd (SNSL254_A2304).
- dTMP => Thymidine. dTMP + H2O <=> Thymidine + Orthophosphate (R01569, EC 3.1.3.5, 3.1.3.89, 3.1.3.-). Catalysed by 5'-nucleotidase: SNSL254_A0740; 5'/3'-nucleotidase: surE; 5'-deoxynucleotidase: SNSL254_A2517; pyrimidine 5'-nucleotidase: yjjG; 5'-nucleotidase / UDP-sugar diphosphatase: SNSL254_A0547.
- Thymidine => dTMP. ATP + Thymidine <=> ADP + dTMP (R01567, EC 2.7.1.21). Catalysed by thymidine kinase: tdk.
- dTMP => Thymine. dTMP + H2O <=> Thymine + 2-Deoxy-D-ribose 1-phosphate (R12956, EC 3.2.2.10). Catalysed by pyrimidine/purine-5'-nucleotide nucleosidase: SNSL254_A3192.
- Thymidine <=> Thymine. Thymidine + Orthophosphate <=> Thymine + 2-Deoxy-D-ribose 1-phosphate (R01570, EC 2.4.2.2, 2.4.2.4). Catalysed by thymidine phosphorylase: deoA (SNSL254_A4924); purine/pyrimidine-nucleoside phosphorylase: SNSL254_A0434.
- dTTP => dTMP. dTTP + H2O <=> dTMP + Diphosphate (R11323, EC 3.6.1.9, 3.6.1.-). Catalysed by nucleoside triphosphate diphosphatase: SNSL254_A3170; nucleoside triphosphate pyrophosphatase: maf (SNSL254_A3634).
- Inosine <=> IMP. ATP + Inosine <=> ADP + IMP (R01131, EC 2.7.1.73). Catalysed by inosine kinase: gsk (SNSL254_A0543).
- Adenosine <=> Adenine. Adenosine + Orthophosphate <=> Adenine + alpha-D-Ribose 1-phosphate (R01561, EC 2.4.2.1). Catalysed by purine-nucleoside phosphorylase: xapA; purine-nucleoside phosphorylase: deoD; purine-nucleoside/S-methyl-5'-thioadenosine phosphorylase / adenosine deaminase: SNSL254_A2876; purine/pyrimidine-nucleoside phosphorylase: SNSL254_A0434.
- Xanthine => Xanthosine 5'-phosphate. Xanthosine 5'-phosphate + Diphosphate <=> Xanthine + 5-Phospho-alpha-D-ribose 1-diphosphate (R02142, EC 2.4.2.22, 2.4.2.8). Catalysed by hypoxanthine phosphoribosyltransferase: hpt; xanthine phosphoribosyltransferase: gpt.
- Xanthosine 5'-phosphate => Xanthosine. Xanthosine 5'-phosphate + H2O <=> Xanthosine + Orthophosphate (R02719, EC 3.1.3.5). Catalysed by 5'-nucleotidase: SNSL254_A0740; 5'/3'-nucleotidase: surE; 5'-nucleotidase / UDP-sugar diphosphatase: SNSL254_A0547.
- Xanthosine <=> Xanthine. Xanthosine + Orthophosphate <=> Xanthine + alpha-D-Ribose 1-phosphate (R02297, EC 2.4.2.1). Catalysed by purine-nucleoside phosphorylase: xapA; purine-nucleoside phosphorylase: deoD; purine/pyrimidine-nucleoside phosphorylase: SNSL254_A0434.
- ATP => AMP. ATP + H2O <=> AMP + Diphosphate (R00087, EC 3.6.1.9). Catalysed by nucleoside triphosphate diphosphatase: SNSL254_A3170.
- ATP => dATP. ATP + Formate <=> dATP + CO2 + H2O (R11634, EC 1.1.98.6). Catalysed by ribonucleoside-triphosphate reductase (formate): nrdD (SNSL254_A4798).
- GTP => GMP. GTP + H2O <=> GMP + Diphosphate (R00426, EC 3.6.1.9). Catalysed by nucleoside triphosphate diphosphatase: SNSL254_A3170.
- GTP => dGTP. GTP + Formate <=> dGTP + CO2 + H2O (R11633, EC 1.1.98.6). Catalysed by ribonucleoside-triphosphate reductase (formate): nrdD.
- UTP => UMP. UTP + H2O <=> UMP + Diphosphate (R00662, EC 3.6.1.9, 3.6.1.-). Catalysed by nucleoside triphosphate diphosphatase: SNSL254_A3170; nucleoside triphosphate pyrophosphatase: maf; UTP pyrophosphatase: SNSL254_A3482.
- UTP => dUTP. UTP + Formate <=> dUTP + CO2 + H2O (R11635, EC 1.1.98.6). Catalysed by ribonucleoside-triphosphate reductase (formate): nrdD.
- CTP => CMP. CTP + H2O <=> CMP + Diphosphate (R00515, EC 3.6.1.65, 3.6.1.9, 3.6.1.-). Catalysed by nucleoside triphosphate diphosphatase: SNSL254_A3170; nucleoside triphosphate pyrophosphatase: maf; (d)CTP diphosphatase: SNSL254_A1412.
- CTP => dCTP. CTP + Formate <=> dCTP + CO2 + H2O (R11636, EC 1.1.98.6). Catalysed by ribonucleoside-triphosphate reductase (formate): nrdD.
- Guanosine <=> GMP. ATP + Guanosine <=> ADP + GMP (R01228, EC 2.7.1.73). Catalysed by inosine kinase: gsk.
- XTP => Xanthosine 5'-phosphate. XTP + H2O <=> Xanthosine 5'-phosphate + Diphosphate (R02720, EC 3.6.1.66). Catalysed by XTP/dITP diphosphohydrolase: rdgB (SNSL254_A3350).
- dIDP <=> dITP. ATP + dIDP <=> ADP + dITP (R03530, EC 2.7.4.6). Catalysed by nucleoside-diphosphate kinase: ndk.
- dITP => 2'-Deoxyinosine 5'-phosphate. dITP + H2O <=> 2'-Deoxyinosine 5'-phosphate + Diphosphate (R03531, EC 3.6.1.66). Catalysed by XTP/dITP diphosphohydrolase: rdgB.
- 2'-Deoxyinosine 5'-phosphate => Deoxyinosine. 2'-Deoxyinosine 5'-phosphate + H2O <=> Deoxyinosine + Orthophosphate (R12958, EC 3.1.3.5, 3.1.3.89). Catalysed by 5'-nucleotidase: SNSL254_A0740; 5'/3'-nucleotidase: surE; 5'-deoxynucleotidase: SNSL254_A2517; 5'-nucleotidase / UDP-sugar diphosphatase: SNSL254_A0547.
- Deoxyinosine <=> Hypoxanthine. Deoxyinosine + Orthophosphate <=> Hypoxanthine + 2-Deoxy-D-ribose 1-phosphate (R02748, EC 2.4.2.1). Catalysed by purine-nucleoside phosphorylase: xapA; purine-nucleoside phosphorylase: deoD.
- XTP => XDP. XTP + H2O <=> XDP + Orthophosphate (R12589, EC 3.6.1.73). Catalysed by inosine/xanthosine triphosphatase: SNSL254_A4942.
- ITP => IDP. ITP + H2O <=> IDP + Orthophosphate (R00719, EC 3.6.1.73). Catalysed by inosine/xanthosine triphosphatase: SNSL254_A4942.
- IDP <=> ITP. ATP + IDP <=> ADP + ITP (R00722, EC 2.7.4.6). Catalysed by nucleoside-diphosphate kinase: ndk.
- dAMP <=> dADP. ATP + dAMP <=> ADP + dADP (R01547, EC 2.7.4.3). Catalysed by adenylate kinase: adk.
- dAMP => Deoxyadenosine. dAMP + H2O <=> Deoxyadenosine + Orthophosphate (R02088, EC 3.1.3.5, 3.1.3.89). Catalysed by 5'-nucleotidase: SNSL254_A0740; 5'/3'-nucleotidase: surE; 5'-deoxynucleotidase: SNSL254_A2517; 5'-nucleotidase / UDP-sugar diphosphatase: SNSL254_A0547.
- Deoxyadenosine => Deoxyinosine. Deoxyadenosine + H2O <=> Deoxyinosine + Ammonia (R02556, EC 3.5.4.4). Catalysed by adenosine deaminase: add.
- Deoxyadenosine <=> Adenine. Deoxyadenosine + Orthophosphate <=> Adenine + 2-Deoxy-D-ribose 1-phosphate (R02557, EC 2.4.2.1). Catalysed by purine-nucleoside phosphorylase: xapA; purine-nucleoside phosphorylase: deoD.

This pathway is Nucleotide metabolism - Salmonella enterica subsp. enterica serovar Newport SL254.
KEGG pathway see01232
Class: Pathway map

## Modules complete in this genome
- Adenine ribonucleotide biosynthesis, IMP => ADP,ATP (M00049)
- Guanine ribonucleotide biosynthesis, IMP => GDP,GTP (M00050)
- Pyrimidine ribonucleotide biosynthesis, UMP => UDP/UTP,CDP/CTP (M00052)
- Deoxyribonucleotide biosynthesis, ADP/GDP/CDP/UDP => dATP/dGTP/dCTP/dUTP (M00053)
- Pyrimidine deoxyribonucleotide biosynthesis, UDP => dTTP (M00938)
